Cardiolipin Biosynthesis CL(16:1(9Z)/18:1(9Z)/16:1(9Z)/22:5(4Z,7Z,10Z,13Z,16Z)) (SMP0069138, PW070151)

Organism: Mus musculus
Category: Metabolic

Description:
Cardiolipin (CL) is an important component of the inner mitochondrial membrane where it constitutes about 20% of the total lipid composition. It is essential for the optimal function of numerous enzymes that are involved in mitochondrial energy metabolism (Wikipedia). Cardiolipin biosynthesis occurs mainly in the mitochondria, but there also exists an alternative synthesis route for CDP-diacylglycerol that takes place in the endoplasmic reticulum. This second route may supplement this pathway. All membrane-localized enzymes are coloured dark green in the image. First, dihydroxyacetone phosphate (or glycerone phosphate) from glycolysis is used by the cytosolic enzyme glycerol-3-phosphate dehydrogenase [NAD(+)] to synthesize sn-glycerol 3-phosphate. Second, the mitochondrial outer membrane enzyme glycerol-3-phosphate acyltransferase esterifies an acyl-group to the sn-1 position of sn-glycerol 3-phosphate to form 1-acyl-sn-glycerol 3-phosphate (lysophosphatidic acid or LPA). Third, the enzyme 1-acyl-sn-glycerol-3-phosphate acyltransferase converts LPA into phosphatidic acid (PA or 1,2-diacyl-sn-glycerol 3-phosphate) by esterifying an acyl-group to the sn-2 position of the glycerol backbone. PA is then transferred to the inner mitochondrial membrane to continue cardiolipin synthesis. Fourth, magnesium-dependent phosphatidate cytidylyltransferase catalyzes the conversion of PA into CDP-diacylglycerol. Fifth, CDP-diacylglycerol--glycerol-3-phosphate 3-phosphatidyltransferase synthesizes phosphatidylglycerophosphate (PGP). Sixth, phosphatidylglycerophosphatase and protein-tyrosine phosphatase dephosphorylates PGP to form phosphatidylglycerol (PG). Last, cardiolipin synthase catalyzes the synthesis of cardiolipin by transferring a phosphatidyl group from a second CDP-diacylglycerol to PG. It requires a divalent metal cation cofactor.

Proteins:
Glycerol-3-phosphate acyltransferase 1, mitochondrial (Gpam, Q61586); Phosphatidylglycerophosphatase and protein-tyrosine phosphatase 1 (Ptpmt1, Q66GT5); CDP-diacylglycerol--glycerol-3-phosphate 3-phosphatidyltransferase, mitochondrial (Pgs1, Q8BHF7); Phosphatidate cytidylyltransferase 2 (Cds2, Q99L43); 1-acyl-sn-glycerol-3-phosphate acyltransferase epsilon (Agpat5, Q9D1E8); Cardiolipin synthase (CMP-forming) (Crls1, Q80ZM8); Glycerol-3-phosphate dehydrogenase [NAD(+)], cytoplasmic (Gpd1, P13707)

Metabolites:
CDP-DG(16:1(9Z)/18:1(9Z)); CDP-DG(16:1(9Z)/22:5(4Z,7Z,10Z,13Z,16Z)); CL(16:1(9Z)/18:1(9Z)/16:1(9Z)/22:5(4Z,7Z,10Z,13Z,16Z)); Coenzyme A; Cytidine monophosphate; Cytidine triphosphate; Dihydroxyacetone phosphate; Glycerol 3-phosphate; Hydrogen Ion; LPA(16:1(9Z)/0:0); NAD; NADH; Oleoyl-CoA; PA(16:1(9Z)/18:1(9Z)); PG(16:1(9Z)/18:1(9Z)); PGP(16:1(9Z)/18:1(9Z)); Palmitoleyl-CoA; Phosphate; Pyrophosphate; Water

Steps:
1. NADH + Dihydroxyacetone phosphate + Hydrogen Ion => NAD + Glycerol 3-phosphate; enzyme: Glycerol-3-phosphate dehydrogenase [NAD(+)], cytoplasmic (Gpd1)
2. Palmitoleyl-CoA + Glycerol 3-phosphate => Coenzyme A + LPA(16:1(9Z)/0:0); enzyme: Glycerol-3-phosphate acyltransferase 1, mitochondrial (Gpam)
3. LPA(16:1(9Z)/0:0) + Oleoyl-CoA => PA(16:1(9Z)/18:1(9Z)) + Coenzyme A; enzyme: 1-acyl-sn-glycerol-3-phosphate acyltransferase epsilon (Agpat5)
4. Transport: PA(16:1(9Z)/18:1(9Z)) [Mitochondrial Outer Membrane] => PA(16:1(9Z)/18:1(9Z)) [Mitochondrial Inner Membrane]
5. PA(16:1(9Z)/18:1(9Z)) + Cytidine triphosphate => Pyrophosphate + CDP-DG(16:1(9Z)/18:1(9Z)); enzyme: Phosphatidate cytidylyltransferase 2 (Cds2); EC 2.7.7.41
6. Glycerol 3-phosphate + CDP-DG(16:1(9Z)/18:1(9Z)) => Cytidine monophosphate + PGP(16:1(9Z)/18:1(9Z)); enzyme: CDP-diacylglycerol--glycerol-3-phosphate 3-phosphatidyltransferase, mitochondrial (Pgs1); EC 2.7.8.5
7. Water + PGP(16:1(9Z)/18:1(9Z)) => PG(16:1(9Z)/18:1(9Z)) + Phosphate; enzyme: Phosphatidylglycerophosphatase and protein-tyrosine phosphatase 1 (Ptpmt1)
8. PG(16:1(9Z)/18:1(9Z)) + CDP-DG(16:1(9Z)/22:5(4Z,7Z,10Z,13Z,16Z)) => Cytidine monophosphate + CL(16:1(9Z)/18:1(9Z)/16:1(9Z)/22:5(4Z,7Z,10Z,13Z,16Z)); enzyme: Cardiolipin synthase (CMP-forming) (Crls1)

Linked pathways:
Glycolysis via Dihydroxyacetone phosphate